BiGGr 562_13958, a genome-scale metabolic model of Escherichia coli (genome 562.13958): subsystems with one or two reactions
The model file names no subsystems; reactions are grouped by the subsystem or pathway that their identifiers have in BiGG, VMH, KEGG or MetaCyc, so a group may be only a fragment of its pathway.

Inorganic polyphosphates metabolism
1. inorganic diphosphatase (IDPh_1)
   water + diphosphate(3-) => hydron + 2 hydrogenphosphate  (cytosol)
   Genes: ADJIJLNK_02734 or ADJIJLNK_02497 or ADJIJLNK_04223

Vitamins & Cofactor Biosynthesis
1. malate dehydrogenase (MDHi2), EC 1.1.1.299, 1.1.1.37
   (S)-malate(2-) + NAD(1-) <=> hydron + NADH(2-) + oxaloacetate(2-)  (cytosol)
   Genes: ADJIJLNK_03217

Nicotinate and nicotinamide metabolism
1. NAD diphosphatase (NPH), EC 3.6.1.22, 3.6.1.9
   water + NAD(1-) => adenosine 5'-monophosphate(2-) + 2 hydron + NMN(-)  (cytosol)
   Genes: ADJIJLNK_03984 or ADJIJLNK_02413

Cell Wall/Membrane/Envelope Metabolism
1. UDP-N-acetylglucosamine 1-carboxyvinyltransferase (UAGCVT_1)
   phosphonatoenolpyruvate + UDP-N-acetyl-alpha-D-glucosamine(2-) => hydrogenphosphate + UDP-N-acetyl-3-O-(1-carboxylatovinyl)-alpha-D-glucosamine(3-)  (cytosol)
   Genes: ADJIJLNK_03169

Folate biosynthesis
1. 6-hydroxymethyl-dihydropterin pyrophosphokinase (HPPK_1)
   2-amino-6-(hydroxymethyl)-7,8-dihydropteridin-4-ol + ATP(4-) => (2-amino-4-hydroxy-7,8-dihydropteridin-6-yl)methyl diphosphate(3-) + adenosine 5'-monophosphate(2-) + hydron  (cytosol)
   Genes: ADJIJLNK_00137

Nucleotides and nucleic acids
1. uricase (URIC), EC 1.7.3.3
   2 water + dioxygen + 7H-purine-2,6,8-triol => 1-(5-hydroxy-2-oxo-2,3-dihydroimidazol-4-yl)urea + carbon dioxide + hydrogen peroxide  (cytosol)

Carbohydrate Metabolism
1. Phosphofructokinase (T6PK)
   ATP(4-) + D-tagatopyranose 1-phosphate(2-) => ADP(3-) + hydron + D-tagatofuranose 1,6-bisphosphate(4-)  (cytosol)
   Genes: ADJIJLNK_03905

Pyrimidine metabolism
1. aspartate carbamoyltransferase (ASPCT_1), EC 2.1.3.2
   L-aspartate(1-) + carbamoyl phosphate(2-) => N-carbamoyl-L-aspartate(2-) + hydron + hydrogenphosphate  (cytosol)
   Genes: (ADJIJLNK_04240 and ADJIJLNK_04241) or ADJIJLNK_04241

Amino Acid Metabolism
1. threonine synthase (THRS_2)
   water + O-phosphonato-L-homoserine(2-) => hydrogenphosphate + L-threonine zwitterion  (cytosol)
   Genes: ADJIJLNK_00003
2. histidinol-phosphatase (HISTP_1)
   water + L-histidinol phosphate(1-) => L-histidinol(1+) + hydrogenphosphate  (cytosol)
   Genes: ADJIJLNK_02018

Glycine, serine and threonine metabolism
1. betaine-aldehyde dehydrogenase (BETALDHx), EC 1.2.1.8
   betaine aldehyde + water + NAD(1-) => glycine betaine + 2 hydron + NADH(2-)  (cytosol)
   Genes: ADJIJLNK_00311

Alternate Carbon and Nitrogen source, Amines and Polyamines Metabolism
1. betaine-aldehyde dehydrogenase (BETALDHy), EC 1.2.1.8
   betaine aldehyde + water + NADP(3-) => glycine betaine + 2 hydron + NADPH(4-)  (cytosol)
   Genes: ADJIJLNK_00311

Galactose metabolism
1. a-galactosidase (melibiose) (DGGH), EC 3.2.1.20, 3.2.1.22
   water + melibiose => alpha-D-galactose + D-glucopyranose  (cytosol)
   Genes: ADJIJLNK_04114

Amino acids and related molecules
1. phosphoribosyl-AMP cyclohydrolase (PRAMPC_1), EC 3.5.4.19
   water + 1-(5-phosphonato-beta-D-ribosyl)-5'-AMP(4-) => 1-(5-phospho-beta-D-ribosyl)-5-[(5-phospho-beta-D-ribosylamino)methylideneamino]imidazole-4-carboxamide(4-)  (cytosol)
   Genes: ADJIJLNK_02022

ROS Detoxification
1. catalase (CAT), EC 1.11.1.21, 1.11.1.6
   2 hydrogen peroxide => 2 water + dioxygen  (cytosol)
   Genes: ADJIJLNK_01735 or ADJIJLNK_03931

Other Amino Acid Metabolism
1. choline dehydrogenase (CHOLD), EC 1.1.1, 1.1.1.1
   choline + NAD(1-) => betaine aldehyde + hydron + NADH(2-)  (cytosol)
   Genes: ADJIJLNK_00310

Carbohydrates and related molecules
1. gluconokinase (GNKr), EC 2.7.1.12
   ATP(4-) + D-gluconate => 6-phosphonatooxy-D-gluconate + ADP(3-) + hydron  (cytosol)
   Genes: ADJIJLNK_03416 or ADJIJLNK_04261
2. tartronate semialdehyde reductase (HOXPRx), EC 1.1.1, 1.1.1.60
   2-hydroxy-3-oxopropanoate + hydron + NADH(2-) <=> D-glycerate + NAD(1-)  (cytosol)
   Genes: ADJIJLNK_00503 or ADJIJLNK_03105

Alternate Carbon
1. Trans-aconitate methyltransferase (ACONMT), EC 2.1.1.144
   trans-aconitate(3-) + (S)-S-adenosyl-L-methionine => (2E)-3-(methoxycarbonyl)pent-2-enedioate(2-) + S-adenosyl-L-homocysteine zwitterion  (cytosol)
   Genes: ADJIJLNK_01518
2. aconitate isomerase (spontaneous) (ACONIs), EC 5.3.3.7
   trans-aconitate(3-) <=> cis-aconitate(3-)  (cytosol)
   Genes: none (spontaneous)

Biomass and maintenance functions
1. ATP maintenance requirement (ATPM), EC 3.6.1.15, 3.6.1.3, 3.6.1.5
   ATP(4-) + water => ADP(3-) + hydron + hydrogenphosphate  (cytosol)

Benzoate degradation
1. 3-oxoadipyl-CoA thiolase (3OXCOAT), EC 2.3.1.16, 2.3.1.174
   coenzyme A(4-) + 3-oxoadipyl-CoA(5-) => acetyl-CoA(4-) + succinyl-CoA(5-)  (cytosol)
   Genes: ADJIJLNK_01396

Glutathione metabolism
1. glutathione peridoxase (GTHPi), EC 1.11.1.9
   2 glutathionate(1-) + hydrogen peroxide => glutathione disulfide(2-) + 2 water  (cytosol)
   Genes: ADJIJLNK_01713

Vitamin B6 metabolism
1. Pyridoxine:NADP+4-oxidoreductase (PYDXOR), EC 1.1.1.65
   NADP(3-) + pyridoxine => hydron + NADPH(4-) + pyridoxal  (cytosol)
   Genes: ADJIJLNK_01405